Path2Models BMID000000140607: Butirosin and neomycin biosynthesis
Organism: Methanococcus vannielii (strain SB / ATCC 35089 / DSM 1224)
1 reaction and 4 genes.
The model assigns no subsystems; reactions are grouped by the KEGG pathway of their KEGG reaction, so a group may be only a fragment of its pathway. Arrows are two-way because the pipeline did not curate directions.

1. FMNH2:NADP+ oxidoreductase (MNXR55424_i), EC 1.5.1.-, 1.5.1.29, 1.5.1.38, 1.5.1.39
   2 H(+) + flavin mononucleotide + NADPH <=> FMNH2 + NADP(+)  (intracellular)
   Genes: MetaCyc_GI04_13_MONOMER or MetaCyc_GI04_279_MONOMER or MetaCyc_GI04_491_MONOMER or MetaCyc_GI04_1536_MONOMER

Genes: MetaCyc_GI04_13_MONOMER, MetaCyc_GI04_279_MONOMER, MetaCyc_GI04_491_MONOMER, MetaCyc_GI04_1536_MONOMER